A KEGG organism pathway
Organism: Agathobacter rectalis DSM 17629 (Prokaryotes > Bacteria > Clostridia > Agathobacter)
Derived from the reference map by orthology, which does not show that the pathway is active here.

## Reactions
L-Leucine <=> 4-Methyl-2-oxopentanoate. L-Leucine + 2-Oxoglutarate <=> 4-Methyl-2-oxopentanoate + L-Glutamate (R01090, EC 2.6.1.42). Catalysed by branched-chain amino acid aminotransferase: EUR_27500.
(S)-2-Methylbutanoyl-CoA => 2-Methylbut-2-enoyl-CoA. (S)-2-Methylbutanoyl-CoA + Acceptor <=> 2-Methylbut-2-enoyl-CoA + Reduced acceptor (R03172, EC 1.3.8.1). Catalysed by butyryl-CoA dehydrogenase: EUR_03530.
Acetyl-CoA <=> Acetoacetyl-CoA. 2 Acetyl-CoA <=> CoA + Acetoacetyl-CoA (R00238, EC 2.3.1.9). Catalysed by acetyl-CoA C-acetyltransferase: EUR_03510.
2-Methylpropanoyl-CoA => 2-Methylprop-2-enoyl-CoA. 2-Methylpropanoyl-CoA + Acceptor <=> 2-Methylprop-2-enoyl-CoA + Reduced acceptor (R02661, EC 1.3.8.1). Catalysed by butyryl-CoA dehydrogenase: EUR_03530.
L-Valine <=> 3-Methyl-2-oxobutanoic acid. L-Valine + 2-Oxoglutarate <=> 3-Methyl-2-oxobutanoic acid + L-Glutamate (R01214, EC 2.6.1.42). Catalysed by branched-chain amino acid aminotransferase: EUR_27500.
L-Isoleucine <=> (S)-3-Methyl-2-oxopentanoic acid. L-Isoleucine + 2-Oxoglutarate <=> (S)-3-Methyl-2-oxopentanoic acid + L-Glutamate (R02199, EC 2.6.1.42). Catalysed by branched-chain amino acid aminotransferase: EUR_27500.

The pathway described above: Valine, leucine and isoleucine degradation - Agathobacter rectalis DSM 17629
KEGG pathway ert00280
Class: Metabolism > Amino acid metabolism
